A KEGG organism pathway
Organism: Methylobacterium sp. NMS14P (Prokaryotes > Bacteria > Alphaproteobacteria > Methylobacterium)
Genes are placed on KEGG's reference pathway by orthology. The organism may not use every step.
Only part of this genome's gene assignments is listed here.

## Reaction sequence 1
1. Phosphoenolpyruvate + CO2 => Oxaloacetate. Orthophosphate + Oxaloacetate <=> H2O + Phosphoenolpyruvate + CO2 (R00345, EC 4.1.1.31). Catalysed by phosphoenolpyruvate carboxylase: LOK46_19390, LOK46_27365.
2. Oxaloacetate <=> (S)-Malate. (S)-Malate + NAD+ <=> Oxaloacetate + NADH + H+ (R00342, EC 1.1.1.37). Catalysed by malate dehydrogenase: mdh (LOK46_04860).

## Further reactions
  Pyruvate + Thiamin diphosphate => 2-(alpha-Hydroxyethyl)thiamine diphosphate. Pyruvate + Thiamin diphosphate <=> 2-(alpha-Hydroxyethyl)thiamine diphosphate + CO2 (R00014, EC 1.2.4.1). Catalysed by pyruvate dehydrogenase E1 component subunit alpha: pdhA (LOK46_05210); pyruvate dehydrogenase E1 component subunit beta: LOK46_05215; pyruvate dehydrogenase E1 component: mdeB (LOK46_29325).
  2-(alpha-Hydroxyethyl)thiamine diphosphate + Enzyme N6-(lipoyl)lysine <=> [Dihydrolipoyllysine-residue acetyltransferase] S-acetyldihydrolipoyllysine + Thiamin diphosphate (R03270, EC 1.2.4.1). Catalysed by pyruvate dehydrogenase E1 component subunit alpha: pdhA; pyruvate dehydrogenase E1 component subunit beta: LOK46_05215; pyruvate dehydrogenase E1 component: mdeB.
  [Dihydrolipoyllysine-residue acetyltransferase] S-acetyldihydrolipoyllysine <=> Acetyl-CoA + Enzyme N6-(dihydrolipoyl)lysine. Acetyl-CoA + Enzyme N6-(dihydrolipoyl)lysine <=> CoA + [Dihydrolipoyllysine-residue acetyltransferase] S-acetyldihydrolipoyllysine (R02569, EC 2.3.1.12). Catalysed by pyruvate dehydrogenase E2 component (dihydrolipoyllysine-residue acetyltransferase): LOK46_29320.
  Pyruvate <=> Phosphoenolpyruvate. ATP + Pyruvate + Orthophosphate <=> AMP + Phosphoenolpyruvate + Diphosphate (R00206, EC 2.7.9.1). Catalysed by pyruvate, orthophosphate dikinase: ppdK (LOK46_15200).
  Phosphoenolpyruvate => Pyruvate. ATP + Pyruvate <=> ADP + Phosphoenolpyruvate (R00200, EC 2.7.1.40). Catalysed by pyruvate kinase: pyk (LOK46_00640), pyk (LOK46_17860).
  Acetyl-CoA => Acetoacetyl-CoA. 2 Acetyl-CoA <=> CoA + Acetoacetyl-CoA (R00238, EC 2.3.1.9). Catalysed by acetyl-CoA C-acetyltransferase: LOK46_00010, LOK46_27400.
  Acetyl-CoA => (S)-Malate. (S)-Malate + CoA <=> Acetyl-CoA + H2O + Glyoxylate (R00472, EC 2.3.3.9). Catalysed by malate synthase: LOK46_09045.
  Acetyl-CoA => Malonyl-CoA. ATP + Acetyl-CoA + HCO3- <=> ADP + Orthophosphate + Malonyl-CoA (R00742, EC 6.4.1.2). Catalysed by acetyl-CoA carboxylase, biotin carboxylase subunit: accC (LOK46_14690); acetyl-CoA carboxylase carboxyl transferase subunit alpha: LOK46_09795; acetyl-CoA carboxylase carboxyl transferase subunit beta: accD (LOK46_17975); acetyl-CoA carboxylase biotin carboxyl carrier protein: accB (LOK46_14685).
  Acetyl-CoA <=> Acetate. Acetyl-CoA + Propanoate <=> Acetate + Propanoyl-CoA (R00928, EC 2.8.3.1). Catalysed by propionate CoA-transferase: LOK46_12935.
  Oxaloacetate <=> Phosphoenolpyruvate. ATP + Oxaloacetate <=> ADP + Phosphoenolpyruvate + CO2 (R00341, EC 4.1.1.49). Catalysed by phosphoenolpyruvate carboxykinase (ATP): LOK46_16950.
  Phosphoenolpyruvate => Pyruvate. Nucleoside triphosphate + Pyruvate <=> NDP + Phosphoenolpyruvate (R02320, EC 2.7.1.40). Catalysed by pyruvate kinase: pyk.
  (S)-Malate <=> Fumarate. (S)-Malate <=> Fumarate + H2O (R01082, EC 4.2.1.2). Catalysed by fumarate hydratase, class II: fumC (LOK46_24770), fumC (LOK46_26105).
  (S)-Malate <=> Oxaloacetate. (S)-Malate + FAD <=> Oxaloacetate + FADH2 (R01257, EC 1.1.5.4). Catalysed by malate dehydrogenase (quinone): mqo (LOK46_01810), mqo (LOK46_26090).
  (S)-Lactate => Pyruvate. (S)-Lactate + 2 Ferricytochrome c <=> Pyruvate + 2 Ferrocytochrome c + 2 H+ (R00196, EC 1.1.2.3). Catalysed by L-lactate dehydrogenase (cytochrome): LOK46_18120, LOK46_31825.
  Ethanol <=> Acetaldehyde. Ethanol + 2 Ferricytochrome cL <=> Acetaldehyde + 2 Ferrocytochrome cL + 2 H+ (R09127, EC 1.1.2.7). Catalysed by methanol dehydrogenase (cytochrome c) subunit 1: LOK46_22645; methanol dehydrogenase (cytochrome c) subunit 2: LOK46_22630.

The pathway described above: Pyruvate metabolism - Methylobacterium sp. NMS14P
KEGG pathway mens00620
Class: Metabolism > Carbohydrate metabolism

## Modules complete in this genome
  CAM (Crassulacean acid metabolism), dark (M00168)
  CAM (Crassulacean acid metabolism), light (M00169)
